A KEGG organism pathway
Organism: Escherichia coli O157:H7 Xuzhou21 (EHEC) (Prokaryotes > Bacteria > Enterobacteria > Escherichia)
Projected from a reference pathway through KEGG orthologs, so not all of it need apply to this organism.

[Reactions]
  Methylphosphonate => alpha-D-Ribose 1-methylphosphonate 5-triphosphate. ATP + Methylphosphonate <=> alpha-D-Ribose 1-methylphosphonate 5-triphosphate + Adenine (R10185, EC 2.7.8.37). Catalysed by alpha-D-ribose 1-methylphosphonate 5-triphosphate synthase subunit PhnL: CDCO157_4764; alpha-D-ribose 1-methylphosphonate 5-triphosphate synthase subunit PhnI: CDCO157_4767; alpha-D-ribose 1-methylphosphonate 5-triphosphate synthase subunit PhnH: phnH (CDCO157_4768); alpha-D-ribose 1-methylphosphonate 5-triphosphate synthase subunit PhnG: CDCO157_4769.
  alpha-D-Ribose 1-methylphosphonate 5-triphosphate => alpha-D-Ribose 1-methylphosphonate 5-phosphate. alpha-D-Ribose 1-methylphosphonate 5-triphosphate + H2O <=> alpha-D-Ribose 1-methylphosphonate 5-phosphate + Diphosphate (R10186, EC 3.6.1.63). Catalysed by alpha-D-ribose 1-methylphosphonate 5-triphosphate diphosphatase: CDCO157_4763.
  alpha-D-Ribose 1-methylphosphonate 5-phosphate => Methane + alpha-D-Ribose 1,2-cyclic phosphate 5-phosphate. alpha-D-Ribose 1-methylphosphonate 5-phosphate + S-Adenosyl-L-methionine + Reduced acceptor <=> alpha-D-Ribose 1,2-cyclic phosphate 5-phosphate + Methane + L-Methionine + 5'-Deoxyadenosine + Acceptor (R10204, EC 4.7.1.1). Catalysed by alpha-D-ribose 1-methylphosphonate 5-phosphate C-P lyase: CDCO157_4766.
  alpha-D-Ribose 1,2-cyclic phosphate 5-phosphate => D-Ribose 1,5-bisphosphate. alpha-D-Ribose 1,2-cyclic phosphate 5-phosphate + H2O <=> D-Ribose 1,5-bisphosphate (R10205, EC 3.1.4.55). Catalysed by phosphoribosyl 1,2-cyclic phosphate phosphodiesterase: phnP (CDCO157_4760).
  2-Aminoethylphosphonate => 2-Acetamidoethylphosphonate. Acetyl-CoA + 2-Aminoethylphosphonate <=> 2-Acetamidoethylphosphonate + CoA (R11479, EC 2.3.1.280). Catalysed by (aminoalkyl)phosphonate N-acetyltransferase / [protein]-L-lysine N-acetyltransferase: CDCO157_4761.

The pathway described above: Phosphonate and phosphinate metabolism - Escherichia coli O157:H7 Xuzhou21 (EHEC)
KEGG pathway elx00440
Class: Metabolism > Metabolism of other amino acids
